Glycine, serine and threonine metabolism in Saccharomyces cerevisiae S288C
Subsystem of The Consensus Genome-Scale Metabolic Model of Yeast (hongzhonglu/digital_cell_course), a genome-scale metabolic model of Saccharomyces cerevisiae S288C. It holds 25 reactions and 21 genes.

reaction | equation | compartment | EC | gene rule | PMID
r_0215: aspartate kinase | ATP + L-aspartate → 4-phospho-L-aspartate + ADP | cytoplasm | 2.7.2.4 | HOM3 [YER052C] | 9315655
r_0219: aspartate-semialdehyde dehydrogenase | 4-phospho-L-aspartate + H+ + NADPH → L-aspartate 4-semialdehyde + NADP(+) + phosphate | cytoplasm | 1.2.1.11 | HOM2 [YDR158W] | 2570346
r_0546: homoserine dehydrogenase (NADH) | H+ + L-aspartate 4-semialdehyde + NADH → L-homoserine + NAD | cytoplasm | 1.1.1.3 | HOM6 [YJR139C] | 8500624, 11341914
r_0548: homoserine kinase | ATP + L-homoserine → ADP + H+ + O-phospho-L-homoserine | cytoplasm | 2.7.1.39 | THR1 [YHR025W] | 8973190
r_1041: threonine synthase | H2O + O-phospho-L-homoserine → L-threonine + phosphate | cytoplasm | 4.2.3.1 | THR4 [YCR053W] | 8082795
r_1040: threonine aldolase | L-threonine → acetaldehyde + L-glycine | cytoplasm | 4.1.2.48 | GLY1 [YEL046C] | 9151955
r_0502: glycine hydroxymethyltransferase | L-serine + THF ⇌ 5,10-methylenetetrahydrofolate + H2O + L-glycine | cytoplasm | 2.1.2.1 | SHM2 [YLR058C] | 8852837
r_0547: homoserine dehydrogenase (NADP) | H+ + L-aspartate 4-semialdehyde + NADPH → L-homoserine + NADP(+) | cytoplasm | 1.1.1.3 | HOM6 [YJR139C] | 8500624
r_0676: L-allo-threonine dehydrogenase | L-allothreonine + NADP(+) ⇌ H+ + L-2-amino-3-oxobutanoate + NADPH | cytoplasm | 1.1.1.381 | ORA1 [YMR226C] | 12535615
r_0500: glycine C-acetyltransferase | CoA + L-2-amino-3-oxobutanoate → acetyl-CoA + L-glycine | cytoplasm | - | - | 3086094
r_1872: L-2-amino-3-oxobutanoate decarboxylation (spontaneous) | H+ + L-2-amino-3-oxobutanoate → aminoacetone + CO2 | cytoplasm | - | - | -
r_0200: Aminoacetone:oxygen oxidoreductase(deaminating)(flavin-containing) | aminoacetone + H2O + oxygen → ammonium + hydrogen peroxide + methylglyoxal | cytoplasm | - | - | 3086094
r_0690: L-serine dehydrogenase | L-serine + NADP(+) → H+ + L-alpha-formylglycine + NADPH | cytoplasm | 1.1.1.381 | ORA1 [YMR226C] | 12535615
r_0503: glycine hydroxymethyltransferase | L-serine + THF ⇌ 5,10-methylenetetrahydrofolate + H2O + L-glycine | mitochondrion | 2.1.2.1 | SHM1 [YBR263W] | 22672422, 8852837
r_0501: glycine cleavage system | L-glycine + NAD + THF → 5,10-methylenetetrahydrofolate + ammonium + CO2 + NADH | mitochondrion | 1.4.4.2, 1.8.1.4, 2.1.2.10 | GCV3 [YAL044C] and GCV1 [YDR019C] and LPD1 [YFL018C] and GCV2 [YMR189W] | -
r_0505: glycine-cleavage complex (lipoamide) | dihydrolipoamide + NAD → H+ + lipoamide + NADH | mitochondrion | 1.2.4.2, 1.4.4.2, 1.8.1.4, 2.1.2.10, 2.3.1.61 | (GCV3 [YAL044C] and GCV1 [YDR019C] and LPD1 [YFL018C] and GCV2 [YMR189W]) or (KGD2 [YDR148C] and LPD1 [YFL018C] and KGD1 [YIL125W]) | -
r_0675: L-allo-threonine aldolase | L-allothreonine → acetaldehyde + L-glycine | cytoplasm | 4.1.2.48 | GLY1 [YEL046C] | 9151955
r_0693: L-threonine deaminase | L-threonine → 2-oxobutanoate + ammonium | mitochondrion | 4.3.1.19 | ILV1 [YER086W] | 3289762
r_0891: phosphoglycerate dehydrogenase | 3-phosphonato-D-glycerate(3-) + NAD → 3-phospho-hydroxypyruvate + H+ + NADH | cytoplasm | 1.1.1.399, 1.1.1.95 | SER3 [YER081W] or SER33 [YIL074C] | 12525494
r_0918: phosphoserine transaminase | 3-phospho-hydroxypyruvate + L-glutamate → 2-oxoglutarate + 3-phospho-serine | cytoplasm | 2.6.1.52 | SER1 [YOR184W] | 8017107
r_4570: phosphoglycerate dehydrogenase | NAD + 2-hydroxyglutarate ⇌ 2-oxoglutarate + H+ + NADH | cytoplasm | 1.1.1.95 | SER33 [YIL074C] or SER3 [YER081W] | -
r_0917: phosphoserine phosphatase (L-serine) | 3-phospho-serine + H2O → L-serine + phosphate | cytoplasm | 3.1.3.3 | SER2 [YGR208W] | 1326413
r_0309: cystathionine beta-synthase | L-homocysteine + L-serine → H2O + L-cystathionine | cytoplasm | 4.2.1.22 | CYS4 [YGR155W] | 10766767
r_4344: acid phosphatase / phosphotransferase | H2O + O-phospho-L-threonine → L-threonine + phosphate | cytoplasm | 3.1.3.- | - | -
r_4407: D-O-Phosphoserine phosphohydrolase | H2O + O-phosphonatooxy-D-serine(2-) ⇌ phosphate + D-Serine | cytoplasm | 3.1.3.3 | - | -

Genes: HOM3, HOM2, CYS4, GCV3, GCV1, LPD1, GCV2, SHM2, SHM1, KGD2, KGD1, HOM6, THR1, GLY1, ORA1, ILV1, SER3, SER33, SER2, SER1, THR4